Propanoate metabolism - Burkholderia thailandensis E444
KEGG pathway btj00640
Organism: Burkholderia thailandensis E444 (Prokaryotes > Bacteria > Betaproteobacteria > Burkholderia)
Derived from the reference map by orthology, which does not show that the pathway is active here.
Class: Metabolism > Carbohydrate metabolism

## Methylcitrate cycle (module M00982, complete in this genome)
1) Oxaloacetate + Propanoyl-CoA <=> 2-Methylcitrate. 2-Methylcitrate + CoA <=> Propanoyl-CoA + Oxaloacetate + H2O (R00931, EC 2.3.3.5). Catalysed by 2-methylcitrate synthase: BTJ_4130.
2) 2-Methylcitrate => 2-Methyl-trans-aconitate. 2-Methylcitrate <=> 2-Methyl-trans-aconitate + H2O (R11263, EC 4.2.1.117). Catalysed by 2-methylcitrate dehydratase (2-methyl-trans-aconitate forming): acnD (BTJ_4129).
3) 2-Methyl-trans-aconitate <=> (Z)-But-2-ene-1,2,3-tricarboxylate (R11264, EC 5.3.3.-). Catalysed by 2-methylaconitate isomerase: prpF (BTJ_4128).
  Alternative to steps 2-3: 2-Methylcitrate => (Z)-But-2-ene-1,2,3-tricarboxylate. 2-Methylcitrate <=> (Z)-But-2-ene-1,2,3-tricarboxylate + H2O (R04424, EC 4.2.1.79). Catalysed by 2-methylcitrate dehydratase: BTJ_4181, prpD (BTJ_4979).
4) (Z)-But-2-ene-1,2,3-tricarboxylate <=> (2S,3R)-3-Hydroxybutane-1,2,3-tricarboxylate. (2S,3R)-3-Hydroxybutane-1,2,3-tricarboxylate <=> (Z)-But-2-ene-1,2,3-tricarboxylate + H2O (R04425, EC 4.2.1.99). Catalysed by aconitate hydratase A / 2-methylisocitrate dehydratase: acnA (BTJ_4978).
5) (2S,3R)-3-Hydroxybutane-1,2,3-tricarboxylate <=> Succinate. (2S,3R)-3-Hydroxybutane-1,2,3-tricarboxylate <=> Pyruvate + Succinate (R00409, EC 4.1.3.30). Catalysed by methylisocitrate lyase: prpB (BTJ_4131).
6) Succinate => Fumarate. Quinone + Succinate <=> Hydroquinone + Fumarate (R02164, EC 1.3.5.1). Catalysed by succinate dehydrogenase flavoprotein subunit: sdhA (BTJ_4986); succinate dehydrogenase iron-sulfur subunit: BTJ_4690, BTJ_4987; succinate dehydrogenase cytochrome b subunit: sdhC (BTJ_4984); succinate dehydrogenase membrane anchor subunit: sdhD (BTJ_4985).
7) Fumarate => (S)-Malate. (S)-Malate <=> Fumarate + H2O (R01082, EC 4.2.1.2). Catalysed by fumarate hydratase, class I: BTJ_3950; fumarate hydratase, class II: fumC (BTJ_80).
8) (S)-Malate => Oxaloacetate. (S)-Malate + NAD+ <=> Oxaloacetate + NADH + H+ (R00342, EC 1.1.1.37). Catalysed by malate dehydrogenase: mdh (BTJ_3528), mdh (BTJ_4982).

## Further reactions
  Propenoyl-CoA <=> 3-Hydroxypropionyl-CoA. 3-Hydroxypropionyl-CoA <=> Propenoyl-CoA + H2O (R03045, EC 4.2.1.17). Catalysed by enoyl-CoA hydratase: BTJ_2863; 3-hydroxyacyl-CoA dehydrogenase / enoyl-CoA hydratase / 3-hydroxybutyryl-CoA epimerase: BTJ_2364.
  3-Oxopropanoate => Acetyl-CoA. 3-Oxopropanoate + CoA + NAD+ <=> Acetyl-CoA + CO2 + NADH + H+ (R00705, EC 1.2.1.18, 1.2.1.27). Catalysed by malonate-semialdehyde dehydrogenase (acetylating) / methylmalonate-semialdehyde dehydrogenase: mmsA (BTJ_3714), mmsA (BTJ_2438), mmsA (BTJ_3569).
  3-Oxopropanoate => Acetyl-CoA. 3-Oxopropanoate + CoA + NADP+ <=> Acetyl-CoA + CO2 + NADPH + H+ (R00706, EC 1.2.1.18). Catalysed by malonate-semialdehyde dehydrogenase (acetylating) / methylmalonate-semialdehyde dehydrogenase: mmsA.
  Propanoyl-CoA <=> Propionyladenylate. Propionyladenylate + CoA <=> AMP + Propanoyl-CoA (R00926, EC 6.2.1.1). Catalysed by acetyl-CoA synthetase: BTJ_5250, acs (BTJ_3947), BTJ_3715, BTJ_1167.
  Propionyladenylate <=> Propanoate. ATP + Propanoate <=> Diphosphate + Propionyladenylate (R01354, EC 6.2.1.1). Catalysed by acetyl-CoA synthetase: BTJ_5250, acs, BTJ_3715, BTJ_1167.
  Propanoyl phosphate <=> Propanoyl-CoA. Propanoyl-CoA + Orthophosphate <=> Propanoyl phosphate + CoA (R00921, EC 2.3.1.8). Catalysed by phosphate acetyltransferase: BTJ_4744.
  Thiamin diphosphate + 2-Oxobutanoate => 2-(alpha-Hydroxypropyl)thiamine diphosphate. 2-Oxobutanoate + Thiamin diphosphate <=> 2-(alpha-Hydroxypropyl)thiamine diphosphate + CO2 (R10996, EC 1.2.4.4). Catalysed by 2-oxoisovalerate dehydrogenase E1 component subunit alpha: bkdA1 (BTJ_4246), pdhA (BTJ_4569); 2-oxoisovalerate dehydrogenase E1 component subunit beta: bkdA2 (BTJ_4245), BTJ_4570.
  2-(alpha-Hydroxypropyl)thiamine diphosphate + Enzyme N6-(lipoyl)lysine <=> Enzyme N6-(S-propyldihydrolipoyl)lysine + Thiamin diphosphate (R10997, EC 1.2.4.4). Catalysed by 2-oxoisovalerate dehydrogenase E1 component subunit alpha: bkdA1, pdhA; 2-oxoisovalerate dehydrogenase E1 component subunit beta: bkdA2, BTJ_4570.
  Enzyme N6-(S-propyldihydrolipoyl)lysine => Enzyme N6-(dihydrolipoyl)lysine + Propanoyl-CoA. Propanoyl-CoA + Enzyme N6-(dihydrolipoyl)lysine <=> CoA + Enzyme N6-(S-propyldihydrolipoyl)lysine (R10998, EC 2.3.1.168). Catalysed by 2-oxoisovalerate dehydrogenase E2 component (dihydrolipoyl transacylase): BTJ_4572, bkdB (BTJ_4244).
  Enzyme N6-(dihydrolipoyl)lysine => Enzyme N6-(lipoyl)lysine. Enzyme N6-(dihydrolipoyl)lysine + NAD+ <=> Enzyme N6-(lipoyl)lysine + NADH + H+ (R07618, EC 1.8.1.4). Catalysed by dihydrolipoyl dehydrogenase: lpdA (BTJ_988), lpdA (BTJ_4243), lpdA (BTJ_271).
  Propanoate <=> Propanoyl phosphate. ATP + Propanoate <=> ADP + Propanoyl phosphate (R01353, EC 2.7.2.1). Catalysed by acetate kinase: ackA (BTJ_4743).
  3-Oxopropanoate <=> beta-Alanine. L-Alanine + 3-Oxopropanoate <=> Pyruvate + beta-Alanine (R00907, EC 2.6.1.18). Catalysed by beta-alanine--pyruvate transaminase: BTJ_3570, BTJ_3248.
  beta-Alanine <=> 3-Oxopropanoate. beta-Alanine + 2-Oxoglutarate <=> 3-Oxopropanoate + L-Glutamate (R00908, EC 2.6.1.19). Catalysed by 4-aminobutyrate aminotransferase: gabT (BTJ_4055).
  Acetyl-CoA => Malonyl-CoA. ATP + Acetyl-CoA + HCO3- <=> ADP + Orthophosphate + Malonyl-CoA (R00742, EC 6.4.1.2). Catalysed by acetyl-CoA carboxylase, biotin carboxylase subunit: accC (BTJ_2928); acetyl-CoA carboxylase carboxyl transferase subunit alpha: accA (BTJ_387), accA (BTJ_3594); acetyl-CoA carboxylase carboxyl transferase subunit beta: accD (BTJ_5006); acetyl-CoA carboxylase biotin carboxyl carrier protein: accB (BTJ_2929).
  (S)-Methylmalonate semialdehyde => Propanoyl-CoA. (S)-Methylmalonate semialdehyde + CoA + NAD+ <=> Propanoyl-CoA + CO2 + NADH + H+ (R00935, EC 1.2.1.27). Catalysed by malonate-semialdehyde dehydrogenase (acetylating) / methylmalonate-semialdehyde dehydrogenase: mmsA.
  Succinate <=> Succinyl-CoA. ATP + Succinate + CoA <=> ADP + Orthophosphate + Succinyl-CoA (R00405, EC 6.2.1.5). Catalysed by succinyl-CoA synthetase alpha subunit: sucD (BTJ_1779); succinyl-CoA synthetase beta subunit: sucC (BTJ_1780).
  Glycerone phosphate => Methylglyoxal. Glycerone phosphate <=> Methylglyoxal + Orthophosphate (R01016, EC 4.2.3.3). Catalysed by methylglyoxal synthase: mgsA (BTJ_1393).

## Modules complete in this genome
  Methylcitrate cycle (M00982)
